Nucleotide interconversion in Escherichia coli MS 146 1
Subsystem of AGORA2 Escherichia coli MS 146 1, a genome-scale metabolic model of Escherichia coli MS 146 1, version 2.01. It holds 86 reactions and 75 genes.

1. 2,3-Cyclic UMP 3-nucleotidohydrolase (23PDE2), EC 3.1.4.16
   2,3-cyclic UMP(1-) + H2O -> 3-UMP(2-) + H+  (cytosol)
   Genes: HMPREF9543_RS07745

2. 2,3-Cyclic CMP 3-nucleotidohydrolase (23PDE4), EC 3.1.4.16
   2,3-Cyclic CMP + H2O -> 3-cmp + H+  (cytosol)
   Genes: HMPREF9543_RS07745

3. 2,3-Cyclic AMP 3-nucleotidohydrolase (23PDE7), EC 3.1.4.16
   2,3-Cyclic AMP + H2O -> 3-AMP(2-) + H+  (cytosol)
   Genes: HMPREF9543_RS07745

4. 2,3-Cyclic GMP 3-nucleotidohydrolase (23PDE9), EC 3.1.4.16
   2,3-Cyclic GMP + H2O -> 3-GMP + H+  (cytosol)
   Genes: HMPREF9543_RS07745

5. Adenylate Kinase (ADK1), EC 2.7.4.3
   AMP + ATP <-> 2 ADP  (cytosol)
   Genes: 749540.3.3649_17.peg

6. Adentylate Kinase (GTP) (ADK3), EC 2.7.4.10, 2.7.4.4
   AMP + GTP <-> ADP + GDP  (cytosol)
   Genes: 749540.3.3649_17.peg

7. Adenylate Cyclase (ADNCYC), EC 4.6.1.1
   ATP -> 3,5-cyclic AMP(1-) + Diphosphate  (cytosol)
   Genes: (HMPREF9543_RS10035 or HMPREF9543_RS15795 or HMPREF9543_RS25090 or WP_000281704.1) or (HMPREF9543_RS15795 or HMPREF9543_RS25090 or WP_000281704.1 or HMPREF9543_RS10035)

8. 3, 5-Cyclic-Nucleotide Phosphodiesterase (PDE1), EC 3.1.4.17, 3.1.4.53
   3,5-cyclic AMP(1-) + H2O -> AMP + H+  (cytosol)
   Genes: HMPREF9543_RS20650

9. AMP nucleosidase (AMPN), EC 3.2.2.4
   AMP + H2O -> Adenine + alpha-D-Ribose 5-phosphate  (cytosol)
   Genes: HMPREF9543_RS12755 or WP_001060244.1

10. adenine deaminase (ADD), EC 3.5.4.2
   Adenine + H2O + H+ -> Hypoxanthine + Ammonium  (cytosol)
   Genes: WP_001065718.1 or HMPREF9543_RS17555

11. hypoxanthine dehydrogenase (HXAND), EC 1.17.1.4
   H2O + Hypoxanthine + NAD+ -> H+ + NADH + Xanthine  (cytosol)
   Genes: HMPREF9543_RS20795 or HMPREF9543_RS19825 or HMPREF9543_RS19830 or HMPREF9543_RS19835

12. Purine-Nucleoside Phosphorylase (Xanthosine) (PUNP7), EC 2.4.2.-, 2.4.2.1
   phosphate + xanthosine <-> alpha-D-Ribose 1-phosphate + Xanthine  (cytosol)
   Genes: HMPREF9543_RS06825 or HMPREF9543_RS02120 or (WP_000084573.1 or WP_000224879.1)

13. Purine-Nucleoside Phosphorylase (Adenosine) (PUNP1), EC 2.4.2.1
   Adenosine + phosphate <-> Adenine + alpha-D-Ribose 1-phosphate  (cytosol)
   Genes: HMPREF9543_RS06825 or HMPREF9543_RS02120 or (WP_000224879.1 or WP_000084573.1)

14. Ap4A hydrolase (AP4AH), EC 3.6.1.41
   P(1),P(4)-bis(5-adenosyl) tetraphosphate(4-) + H2O -> 2 ADP + 2 H+  (cytosol)
   Genes: HMPREF9543_RS00825

15. 3, 5-Bisphosphate Nucleotidase (BPNT), EC 3.1.3.7, 3.1.3.97
   H2O + adenosine 3,5-bismonophosphate(4-) -> AMP + phosphate  (cytosol)
   Genes: HMPREF9543_RS07740 or WP_001241872.1

16. 3,5-Cyclic-nucleotide 5-nucleotidohydrolase (CNNH)
   3,5-Cyclic nucleotide + H2O <-> Nucleoside 5-phosphate  (cytosol)
   Genes: HMPREF9543_RS20650

17. ATPcytidine 5-Phosphotransferase (CYTDK1), EC 2.7.1.213, 2.7.1.48
   ATP + Cytidine -> ADP + CMP + H+  (cytosol)
   Genes: HMPREF9543_RS02390 or WP_001295424.1 or (WP_000808392.1 or HMPREF9543_RS13785)

18. cytidine kinase (GTP) (CYTDK2), EC 2.7.1.213, 2.7.1.48
   Cytidine + GTP -> CMP + GDP + H+  (cytosol)
   Genes: HMPREF9543_RS02390 or WP_001295424.1 or (WP_000808392.1 or HMPREF9543_RS13785)

19. Cytidylate Kinase (CMP) (CYTK1), EC 2.7.4.14, 2.7.4.25
   ATP + CMP <-> ADP + CDP  (cytosol)
   Genes: WP_000125016.1 or HMPREF9543_RS21375

20. adenylate kinase (CTP) (ADK5)
   AMP + CTP <-> ADP + CDP  (cytosol)
   Genes: 749540.3.3649_17.peg

21. Nucleoside-Diphosphate Kinase (ATP:CDP) (NDPK3), EC 2.7.4.6
   ATP + CDP <-> ADP + CTP  (cytosol)
   Genes: HMPREF9543_RS01290 or WP_000963837.1

22. dCTP deaminase (DCTPD2), EC 3.5.4.13
   CTP + H2O + H+ -> Ammonium + UTP  (cytosol)
   Genes: HMPREF9543_RS02395

23. CTP Synthase (NH3) (CTPS1), EC 6.3.4.2
   ATP + Ammonium + UTP -> ADP + CTP + 2 H+ + phosphate  (cytosol)
   Genes: HMPREF9543_RS13675 or (WP_000207664.1 or HMPREF9543_RS15235)

24. ribonucleoside-triphosphate reductase (CTP) (RNTR3), EC 1.17.4.2
   CTP + Reduced thioredoxin -> dCTP + H2O + Oxidized thioredoxin  (cytosol)
   Genes: HMPREF9543_RS07650

25. adenylate kinase (dCTP) (ADK8)
   AMP + dCTP <-> ADP + dCDP  (cytosol)
   Genes: 749540.3.3649_17.peg

26. Cytidylate Kinase (dCMP) (CYTK2), EC 2.7.4.13, 2.7.4.14, 2.7.4.25
   ATP + dCMP <-> ADP + dCDP  (cytosol)
   Genes: HMPREF9543_RS21375 or WP_000125016.1

27. Nucleoside-Diphosphate Kinase (ATP:dCDP) (NDPK7), EC 2.7.4.6
   ATP + dCDP <-> ADP + dCTP  (cytosol)
   Genes: HMPREF9543_RS01290 or WP_000963837.1

28. dCTP deaminase (DCTPD), EC 3.5.4.13
   dCTP + H2O + H+ -> dUTP + Ammonium  (cytosol)
   Genes: HMPREF9543_RS02395

29. adenylate kinase (dUTP) (ADK11)
   AMP + dUTP <-> ADP + dUDP  (cytosol)
   Genes: 749540.3.3649_17.peg

30. Nucleoside-Diphosphate Kinase (ATP:dUDP) (NDPK6), EC 2.7.4.6
   ATP + dUDP <-> ADP + dUTP  (cytosol)
   Genes: HMPREF9543_RS01290 or WP_000963837.1

31. ATP:dUMP Phosphotransferase (URIDK3), EC 3.2.1.18
   ATP + dUMP <-> ADP + dUDP  (cytosol)
   Genes: WP_001295237.1 or HMPREF9543_RS18490 or HMPREF9543_RS17645

32. UTPcytidine 5-phosphotransferase (CYTDK4), EC 2.7.1.48
   Cytidine + UTP -> CMP + H+ + UDP  (cytosol)
   Genes: HMPREF9543_RS02390 or WP_001295424.1 or (HMPREF9543_RS13785 or WP_000808392.1)

33. Nucleoside-Diphosphate Kinase (ATP:UDP) (NDPK2), EC 2.7.4.6
   ATP + UDP <-> ADP + UTP  (cytosol)
   Genes: 749540.3.4552_16.peg

34. ribonucleoside-triphosphate reductase (UTP) (RNTR4), EC 1.17.4.2
   Reduced thioredoxin + UTP -> dUTP + H2O + Oxidized thioredoxin  (cytosol)
   Genes: HMPREF9543_RS07650

35. Uridine triphosphate:AMP phosphotransferase (UTPATPT), EC 2.7.4.10
   AMP + UTP <-> ADP + UDP  (cytosol)
   Genes: 749540.3.3649_17.peg

36. Ribonucleoside-Diphosphate Reductase (CDP) (RNDR3), EC 1.17.4.1
   CDP + Reduced thioredoxin -> dCDP + H2O + Oxidized thioredoxin  (cytosol)
   Genes: (HMPREF9543_RS25350 or HMPREF9543_RS03680) or (HMPREF9543_RS13275 and HMPREF9543_RS13280 and HMPREF9543_RS13270) or HMPREF9543_RS03675

37. Deoxyguanylate Kinase (dGMP:ATP) (DGK1), EC 2.7.4.12, 2.7.4.13, 2.7.4.8
   ATP + dGMP <-> ADP + dGDP  (cytosol)
   Genes: (HMPREF9543_RS17645 or HMPREF9543_RS18490 or WP_001295237.1) or (HMPREF9543_RS18490 or WP_001295237.1 or HMPREF9543_RS17645)

38. adenylate kinase (dGTP) (ADK9)
   AMP + dGTP <-> ADP + dGDP  (cytosol)
   Genes: 749540.3.3649_17.peg

39. Nucleoside-Diphosphate Kinase (ATP:dGDP) (NDPK5), EC 2.7.4.6
   ATP + dGDP <-> ADP + dGTP  (cytosol)
   Genes: HMPREF9543_RS01290 or WP_000963837.1

40. Nucleoside triphosphate tripolyhydrolase (NTPTP1), EC 3.1.5.1
   dGTP + H2O -> Deoxyguanosine + triphosphate(5-)  (cytosol)
   Genes: WP_000057067.1

41. adenylate kinase (Inorganic triphosphate) (ADK2), EC 2.7.4.3
   AMP + triphosphate(5-) <-> ADP + Diphosphate  (cytosol)
   Genes: HMPREF9543_RS04755 or WP_001220233.1

42. Deoxyuridine Kinase (ATP:Deoxyuridine) (DURIK1), EC 2.7.1.145, 2.7.1.21
   ATP + Deoxyuridine -> ADP + dUMP + H+  (cytosol)
   Genes: (WP_000068079.1 or HMPREF9543_RS06645) or WP_001173676.1

43. Thymidylate Synthase (TMDS), EC 2.1.1.45
   dUMP + 5,10-Methylenetetrahydrofolate -> 7,8-Dihydrofolate + dTMP  (cytosol)
   Genes: 749540.3.1779_20.peg

44. DTMP Kinase (DTMPK), EC 2.7.4.12, 2.7.4.13, 2.7.4.9
   ATP + dTMP -> ADP + dTDP  (cytosol)
   Genes: WP_001257000.1 or HMPREF9543_RS16775

45. adenylate kinase (dTTP) (ADK10)
   AMP + dTTP <-> ADP + dTDP  (cytosol)
   Genes: 749540.3.3649_17.peg

46. Nucleoside-Diphosphate Kinase (ATP:dTDP) (NDPK4), EC 2.7.4.6
   ATP + dTDP <-> ADP + dTTP  (cytosol)
   Genes: HMPREF9543_RS01290 or WP_000963837.1

47. Deoxyuridine Phosphorylase (DURIPP), EC 2.4.2.1, 2.4.2.2, 2.4.2.3, 2.4.2.4
   Deoxyuridine + phosphate <-> 2-Deoxy-D-ribose 1-phosphate + uracil  (cytosol)
   Genes: HMPREF9543_RS06825 or (WP_000224879.1 or WP_000084573.1)

48. guanosine-5-triphosphate,3-diphosphate diphosphatase (GTPDPDP), EC 3.6.1.40
   Guanosine 3-diphosphate 5-triphosphate + H2O -> H+ + phosphate + Guanosine 3,5-bis(diphosphate)  (cytosol)
   Genes: HMPREF9543_RS09895 or WP_001295254.1

49. guanosine-3,5-bis(diphosphate) 3-diphosphatase (PPGPPDP), EC 3.1.7.2
   H2O + Guanosine 3,5-bis(diphosphate) -> GDP + Diphosphate  (cytosol)
   Genes: HMPREF9543_RS13695 or HMPREF9543_RS17635

50. Inosine hydrolase (INSH), EC 3.2.2.8
   H2O + Inosine -> Hypoxanthine + D-ribose  (cytosol)
   Genes: (HMPREF9543_RS18185 or HMPREF9543_RS00725) or WP_001114529.1

51. Nucleoside-Diphosphate Kinase (ATP:GDP) (NDPK1), EC 2.7.4.6
   ATP + GDP <-> ADP + GTP  (cytosol)
   Genes: HMPREF9543_RS01290 or WP_000963837.1

52. Nucleoside-Diphosphate Kinase (ATP:DIDP) (NDPK10), EC 2.7.4.6
   ATP + dIDP <-> ADP + dITP(4-)  (cytosol)
   Genes: WP_000963837.1

53. ATP:nucleoside-phosphate phosphotransferase (NPPH)
   ATP + Nucleoside phosphate <-> ADP + Nucleoside diphosphate  (cytosol)
   Genes: HMPREF9543_RS17645 or WP_001295237.1 or HMPREF9543_RS18490

54. 5-Nucleotidase (dAMP) (NTD6), EC 3.1.3.5, 3.1.3.89
   dAMP(2-) + H2O -> 2-deoxyadenosine + phosphate  (cytosol)
   Genes: HMPREF9543_RS04725

55. Deoxyadenosine Deaminase (DADA), EC 3.5.4.4
   2-deoxyadenosine + H2O + H+ -> Deoxyinosine + Ammonium  (cytosol)
   Genes: WP_000567490.1 or HMPREF9543_RS0123320

56. 5-Nucleotidase (AMP) (NTD7), EC 3.1.3.5
   AMP + H2O -> Adenosine + phosphate  (cytosol)
   Genes: HMPREF9543_RS04725

57. Adenosine Kinase (ADNK1), EC 2.7.1.20, 2.7.1.74
   Adenosine + ATP -> ADP + AMP + H+  (cytosol)
   Genes: WP_001269520.1 or HMPREF9543_RS08845

58. 5-Nucleotidase (dGMP) (NTD8), EC 3.1.3.5, 3.1.3.89
   dGMP + H2O -> Deoxyguanosine + phosphate  (cytosol)
   Genes: HMPREF9543_RS04725

59. 3, 5-Cyclic-Nucleotide Phosphodiesterase (PDE4), EC 3.1.4.17, 3.1.4.35
   3,5-cyclic GMP(1-) + H2O -> GMP + H+  (cytosol)
   Genes: HMPREF9543_RS20650

60. Guanylate Kinase (GMP:ATP) (GK1), EC 2.7.4.8
   ATP + GMP <-> ADP + GDP  (cytosol)
   Genes: (HMPREF9543_RS18490 or WP_001295237.1 or HMPREF9543_RS17645) or (HMPREF9543_RS18490 or WP_001295237.1 or HMPREF9543_RS17645)

61. guanylate kinase (GMPdATP) (GK2), EC 2.7.4.8
   dATP + GMP <-> dADP + GDP  (cytosol)
   Genes: HMPREF9543_RS17645 or WP_001295237.1 or HMPREF9543_RS18490

62. adenylate kinase (dATP) (ADK7)
   AMP + dATP <-> ADP + dADP  (cytosol)
   Genes: 749540.3.3649_17.peg

63. Nucleoside-Diphosphate Kinase (ATP:dADP) (NDPK8), EC 2.7.4.6
   ATP + dADP <-> ADP + dATP  (cytosol)
   Genes: HMPREF9543_RS01290 or WP_000963837.1

64. ATP:AMP Phosphotransferase Ec:2.7.4.11 (r0345)
   ATP + dAMP(2-) <-> ADP + dADP  (cytosol)
   Genes: HMPREF9543_RS04755 or WP_001220233.1

65. GMP Reductase (GMPR), EC 1.7.1.7
   GMP + 2 H+ + NADPH -> IMP + NADP+ + Ammonium  (cytosol)
   Genes: 749540.3.2884.peg

66. Adenylosuccinate Synthase (ADSS), EC 6.3.4.4
   L-aspartate + GTP + IMP -> N6-(1,2-Dicarboxyethyl)-AMP + GDP + 2 H+ + phosphate  (cytosol)
   Genes: 749540.3.3068.peg

67. IMP Dehydrogenase (IMPD), EC 1.1.1.205
   H2O + IMP + NAD+ -> H+ + NADH + Xanthosine 5-phosphate  (cytosol)
   Genes: 749540.3.4540_19.peg

68. GMP Synthase (GMPS2), EC 6.3.5.2
   ATP + L-glutamine + H2O + Xanthosine 5-phosphate -> AMP + L-glutamate + GMP + 2 H+ + Diphosphate  (cytosol)
   Genes: 749540.3.4541_17.peg

69. 5-Nucleotidase (GMP) (NTD9), EC 3.1.3.5
   GMP + H2O -> Guanosine + phosphate  (cytosol)
   Genes: HMPREF9543_RS04725

70. Guanosine ribohydrolase (GNNUC), EC 3.2.2.1
   Guanosine + H2O -> Guanine + D-ribose  (cytosol)
   Genes: HMPREF9543_RS18185 or HMPREF9543_RS00725

71. guanosine kinase (GSNK), EC 2.7.1.73
   ATP + Guanosine -> ADP + GMP + H+  (cytosol)
   Genes: HMPREF9543_RS04740

72. Guanosine Aminohydrolase (r1384), EC 3.5.4.15
   Guanosine + H2O + H+ <-> Ammonium + xanthosine  (cytosol)
   Genes: HMPREF9543_RS00390

73. Xanthosine hydrolase (XTSNH), EC 3.2.2.8
   H2O + xanthosine -> D-ribose + Xanthine  (cytosol)
   Genes: HMPREF9543_RS18185 or HMPREF9543_RS00725

74. 5-Nucleotidase (XMP) (NTD10), EC 3.1.3.5
   H2O + Xanthosine 5-phosphate -> phosphate + xanthosine  (cytosol)
   Genes: HMPREF9543_RS04725

75. Ribonucleoside-Diphosphate Reductase (ADP) (RNDR1), EC 1.17.4.1
   ADP + Reduced thioredoxin -> dADP + H2O + Oxidized thioredoxin  (cytosol)
   Genes: (HMPREF9543_RS25350 or HMPREF9543_RS03680) or (HMPREF9543_RS13280 and HMPREF9543_RS13270 and HMPREF9543_RS13275) or HMPREF9543_RS03675

76. Ribonucleoside-Diphosphate Reductase (GDP) (RNDR2), EC 1.17.4.1
   GDP + Reduced thioredoxin -> dGDP + H2O + Oxidized thioredoxin  (cytosol)
   Genes: (HMPREF9543_RS25350 or HMPREF9543_RS03680) or (HMPREF9543_RS13275 and HMPREF9543_RS13280 and HMPREF9543_RS13270) or HMPREF9543_RS03675

77. Ribonucleoside-Diphosphate Reductase (UDP) (RNDR4), EC 1.17.4.1
   Reduced thioredoxin + UDP -> dUDP + H2O + Oxidized thioredoxin  (cytosol)
   Genes: (HMPREF9543_RS03680 or HMPREF9543_RS25350) or (HMPREF9543_RS13275 and HMPREF9543_RS13280 and HMPREF9543_RS13270) or HMPREF9543_RS03675

78. ribonucleoside-triphosphate reductase (ATP) (RNTR1), EC 1.17.4.2
   ATP + Reduced thioredoxin -> dATP + H2O + Oxidized thioredoxin  (cytosol)
   Genes: HMPREF9543_RS07650

79. ribonucleoside-triphosphate reductase (GTP) (RNTR2), EC 1.17.4.2
   GTP + Reduced thioredoxin -> dGTP + H2O + Oxidized thioredoxin  (cytosol)
   Genes: HMPREF9543_RS07650

80. Sulfate Adenylyltransferase (SADT), EC 2.7.7.4
   ATP + H+ + sulfate -> 5-adenylyl sulfate(2-) + Diphosphate  (cytosol)
   Genes: 749540.3.1835_10.peg or 749540.3.1836_9.peg

81. Adenylyl-Sulfate Kinase (ADSK), EC 2.7.1.25
   5-adenylyl sulfate(2-) + ATP -> ADP + H+ + Phosphoadenosine phosphosulfate  (cytosol)
   Genes: 749540.3.1837.peg

82. 3, 5-Bisphosphate Nucleotidase (Paps) (BPNT2), EC 3.1.3.7
   H2O + Phosphoadenosine phosphosulfate -> 5-adenylyl sulfate(2-) + phosphate  (cytosol)
   Genes: WP_001241872.1

83. Thymidine Kinase (ATP:Thymidine) (TMDK1), EC 2.7.1.145, 2.7.1.21
   ATP + Thymidine -> ADP + dTMP + H+  (cytosol)
   Genes: (HMPREF9543_RS06645 or WP_000068079.1) or WP_001173676.1

84. UMP Kinase (UMPK), EC 2.7.4.14, 2.7.4.22, 2.7.4.4
   ATP + UMP <-> ADP + UDP  (cytosol)
   Genes: (WP_001220233.1 or HMPREF9543_RS04755) or (WP_001295237.1 or HMPREF9543_RS18490 or HMPREF9543_RS17645)

85. ITPcytidine 5-phosphotransferase (CYTDK3), EC 2.7.4.14
   Cytidine + ITP(3-) -> CMP + H+ + IDP(3-)  (cytosol)
   Genes: (WP_000125016.1 or HMPREF9543_RS21375) or (WP_000808392.1 or HMPREF9543_RS13785)

86. Nucleoside-Diphosphate Kinase (ATP:IDP) (NDPK9), EC 2.7.4.6
   ATP + IDP(3-) <-> ADP + ITP(3-)  (cytosol)
   Genes: HMPREF9543_RS01290 or WP_000963837.1

Genes: HMPREF9543_RS07745, WP_001065718.1, HMPREF9543_RS17555, 749540.3.3649_17.peg, HMPREF9543_RS04755, WP_001220233.1, HMPREF9543_RS10035, HMPREF9543_RS15795, HMPREF9543_RS25090, WP_000281704.1, WP_001269520.1, HMPREF9543_RS08845, 749540.3.1837.peg, 749540.3.3068.peg, HMPREF9543_RS12755, WP_001060244.1, HMPREF9543_RS00825, HMPREF9543_RS07740, WP_001241872.1, HMPREF9543_RS20650, HMPREF9543_RS13675, WP_000207664.1, HMPREF9543_RS15235, HMPREF9543_RS02390, WP_001295424.1, WP_000808392.1, HMPREF9543_RS13785, WP_000125016.1, HMPREF9543_RS21375, WP_000567490.1, HMPREF9543_RS0123320, HMPREF9543_RS02395, HMPREF9543_RS17645, HMPREF9543_RS18490, WP_001295237.1, WP_001257000.1, HMPREF9543_RS16775, WP_000068079.1, HMPREF9543_RS06645, WP_001173676.1, HMPREF9543_RS06825, WP_000224879.1, WP_000084573.1, 749540.3.2884.peg, 749540.3.4541_17.peg, HMPREF9543_RS18185, HMPREF9543_RS00725, HMPREF9543_RS04740, HMPREF9543_RS09895, WP_001295254.1, HMPREF9543_RS20795, HMPREF9543_RS19825, HMPREF9543_RS19830, HMPREF9543_RS19835, 749540.3.4540_19.peg, WP_001114529.1, HMPREF9543_RS01290, WP_000963837.1, 749540.3.4552_16.peg, HMPREF9543_RS04725, WP_000057067.1, HMPREF9543_RS13695, HMPREF9543_RS17635, HMPREF9543_RS02120, HMPREF9543_RS25350, HMPREF9543_RS03680, HMPREF9543_RS13280, HMPREF9543_RS13270, HMPREF9543_RS13275, HMPREF9543_RS03675, HMPREF9543_RS07650, 749540.3.1835_10.peg, 749540.3.1836_9.peg, 749540.3.1779_20.peg, HMPREF9543_RS00390